Spontaneous in an organism or community that the file does not name
Subsystem of model_spneumoniaeR6 (BioSystemsUM/biomeneco), a genome-scale metabolic model of an organism or community that the file does not name. It holds 3 reactions and 3 genes.

1. (2S)-2-Isopropyl-3-oxosuccinate=>4-Methyl-2-oxopentanoate+CO2, EC 1.1.1.85
   (2S)-2-Isopropyl-3-oxosuccinate → 4-Methyl-2-oxopentanoate + CO2  (cytoplasmic)
   Genes: leuB or spr1140

2. 2,5-Diaminopyrimidinenucleosidetriphosphate=>2,5-Diamino-6-(5'-triphosphoryl-3',4'-trihydroxy-2'-oxopentyl)-amino-4-oxopyrimidine, EC 3.5.4.16
   2,5-Diaminopyrimidine nucleoside triphosphate → 2,5-Diamino-6-(5'-triphosphoryl-3',4'-trihydroxy-2'-oxopentyl)-amino-4-oxopyrimidine  (cytoplasmic)
   Genes: folE

3. 7,8-Dihydroneopterin3'-triphosphate+H2O<=>2,5-Diamino-6-(5'-triphosphoryl-3',4'-trihydroxy-2'-oxopentyl)-amino-4-oxopyrimidine, EC 3.5.4.16
   H2O + 7,8-Dihydroneopterin 3'-triphosphate ⇌ 2,5-Diamino-6-(5'-triphosphoryl-3',4'-trihydroxy-2'-oxopentyl)-amino-4-oxopyrimidine  (cytoplasmic)
   Genes: folE

Genes: leuB, spr1140, folE